One subsystem of KBase model GCF_000018325.1, a genome-scale metabolic model of Alkaliphilus oremlandii OhILAs: 20 reactions and 25 genes.
The model file names no subsystems; reactions are grouped by the subsystem or pathway that their identifiers have in BiGG, VMH, KEGG or MetaCyc, so a group may be only a fragment of its pathway.

1. ATP:L-aspartate 4-phosphotransferase, EC 2.7.2.4
   ATP + L-Aspartate <-> ADP + 4-Phospho-L-aspartate  (cytosol)
   Genes: CLOS_RS02825
   KEGG R00480

2. L-Aspartate-4-semialdehyde:NADP+ oxidoreductase (phosphorylating), EC 1.2.1.11
   NADPH + H+ + 4-Phospho-L-aspartate -> NADP + Phosphate + L-Aspartate4-semialdehyde  (cytosol)
   Genes: CLOS_RS06000
   KEGG R02291

3. L-Homoserine:NAD+ oxidoreductase, EC 1.1.1.3
   NAD + L-Homoserine <-> NADH + H+ + L-Aspartate4-semialdehyde  (cytosol)
   Genes: CLOS_RS11375
   KEGG R01773

4. L-Homoserine:NADP+ oxidoreductase, EC 1.1.1.3
   NADP + L-Homoserine <-> NADPH + H+ + L-Aspartate4-semialdehyde  (cytosol)
   Genes: CLOS_RS11375
   KEGG R01775

5. Sarcosine:oxygen oxidoreductase (demethylating), EC 1.5.3.1
   H2O + O2 + Sarcosine -> H2O2 + Glycine + Formaldehyde  (cytosol)
   Genes: CLOS_RS01085
   KEGG R00610

6. 5,10-Methylenetetrahydrofolate:glycine hydroxymethyltransferase, EC 2.1.2.1
   H2O + Glycine + 5-10-Methylenetetrahydrofolate <-> L-Serine + Tetrahydrofolate  (cytosol)
   Genes: CLOS_RS08730
   KEGG R00945

7. L-serine ammonia-lyase, EC 4.2.1.13, 4.3.1.17, 4.3.1.19
   L-Serine -> NH3 + Pyruvate  (cytosol)
   Genes: CLOS_RS08935 and CLOS_RS08940
   KEGG R00220

8. L-serine hydro-lyase [adding 1-C-(indol-3-yl)glycerol 3-phosphate; L-tryptophan and glyceraldehyde-3-phosphate-forming], EC 4.2.1.20
   L-Serine + Indoleglycerol phosphate -> H2O + L-Tryptophan + Glyceraldehyde3-phosphate  (cytosol)
   KEGG R02722

9. S-aminomethyldihydrolipoylprotein:(6S)-tetrahydrofolate aminomethyltransferase (ammonia-forming), EC 2.1.2.10
   Tetrahydrofolate + S-Aminomethyldihydrolipoylprotein -> NH3 + 5-10-Methylenetetrahydrofolate + Dihydrolipolprotein  (cytosol)
   Genes: CLOS_RS00420 and CLOS_RS00415
   KEGG R04125

10. dihydrolipoylprotein:NAD+ oxidoreductase, EC 1.8.1.4
   NAD + Dihydrolipolprotein <-> NADH + H+ + Lipoylprotein  (cytosol)
   Genes: (CLOS_RS12345 and CLOS_RS05350 and CLOS_RS11185) or CLOS_RS00420 or (CLOS_RS00420 and CLOS_RS00425 and CLOS_RS00430)
   KEGG R03815

11. glycine:lipoylprotein oxidoreductase (decarboxylating and acceptor-aminomethylating), EC 1.4.4.2
   Glycine + H+ + Lipoylprotein -> CO2 + S-Aminomethyldihydrolipoylprotein  (cytosol)
   Genes: CLOS_RS00430 or CLOS_RS00425
   KEGG R03425

12. L-threonine acetaldehyde-lyase (glycine-forming), EC 4.1.2.5
   L-Threonine <-> Glycine + Acetaldehyde  (cytosol)
   Genes: CLOS_RS12160
   KEGG R00751

13. Acetyl-CoA:glycine C-acetyltransferase, EC 2.3.1.29
   Acetyl-CoA + Glycine <-> CoA + L-2-Amino-acetoacetate  (cytosol)
   Genes: CLOS_RS04690
   KEGG R00371

14. L-Threonine:NAD+ oxidoreductase, EC 1.1.1.103
   NAD + L-Threonine <-> NADH + H+ + L-2-Amino-acetoacetate  (cytosol)
   Genes: CLOS_RS10105
   KEGG R01465

15. ATP:L-homoserine O-phosphotransferase, EC 2.7.1.39
   ATP + L-Homoserine <-> ADP + H+ + O-Phospho-L-homoserine  (cytosol)
   Genes: CLOS_RS10185
   KEGG R01771

16. O-phospho-L-homoserine phosphate-lyase (adding water;L-threonine-forming), EC 4.2.3.1, 4.2.99.2
   H2O + O-Phospho-L-homoserine -> Phosphate + L-Threonine  (cytosol)
   Genes: CLOS_RS14845 and CLOS_RS10180
   KEGG R01466

17. L-threonine ammonia-lyase (2-oxobutanoate-forming), EC 4.3.1.19
   L-Threonine -> NH3 + 2-Oxobutyrate  (cytosol)
   Genes: CLOS_RS04380
   KEGG R00996

18. L-cystathionine cysteine-lyase (deaminating; 2-oxobutanoate-forming), EC 4.4.1.1
   H2O + Cystathionine <-> NH3 + L-Cysteine + 2-Oxobutyrate  (cytosol)
   Genes: CLOS_RS05550
   KEGG R01001

19. O-phospho-L-serine phosphohydrolase, EC 3.1.3.3
   H2O + phosphoserine -> Phosphate + L-Serine  (cytosol)
   Genes: CLOS_RS01795 and CLOS_RS10975
   KEGG R00582

20. D-serine ammonia-lyase, EC 4.3.1.18
   D-Serine -> NH3 + Pyruvate  (cytosol)
   Genes: CLOS_RS03470
   KEGG R00221

Subsystem: Glycine, serine and threonine metabolism